Amino Acid Metabolism in an organism or community that the file does not name
Subsystem of iAF692modified (desmondlun/MOST), a genome-scale metabolic model of an organism or community that the file does not name. It holds 4 reactions.
The model file names no subsystems; reactions are grouped by the subsystem or pathway that their identifiers have in BiGG, VMH, KEGG or MetaCyc, so a group may be only a fragment of its pathway.

- Acetyl-CoA + 2-Oxoglutarate + H2O => Coenzyme A + H+ + 2-Hydroxybutane-1 2 4-tricarboxylate in the cytosol. homocitrate synthase, no gene assigned.
- 4-Hydroxyphenylacetate + ATP + Coenzyme A => AMP + 4-Hydroxyphenylacetyl-CoA + Diphosphate in the cytosol. phenylacetate-CoA ligase hydroxyphenylacetate (EC 6.2.1.-), no gene assigned.
- ATP + Coenzyme A + Indole-3-acetate => AMP + S-2- indol-3-yl acetyl-CoA + Diphosphate in the cytosol. phenylacetate-CoA ligase indoleacetate, no gene assigned.
- N2-Acetyl-L-ornithine + L-Glutamate <=> N-Acetyl-L-glutamate + Ornithine in the cytosol. ornithine transacetylase (EC 2.3.1.35), no gene assigned.